Valine, leucine and isoleucine biosynthesis - Leifsonia sp. ZF2019
KEGG pathway leiz00290
Organism: Leifsonia sp. ZF2019 (Prokaryotes > Bacteria > Actinomycetota > Leifsonia)
The steps and any description are KEGG's general ones. This genome's genes are matched to them by orthology.
Only part of this genome's gene assignments is listed here.
Class: Metabolism > Amino acid metabolism

Valine/isoleucine biosynthesis, pyruvate => valine / 2-oxobutanoate => isoleucine (module M00019, complete in this genome):
1) Pyruvate => (S)-2-Acetolactate. (S)-2-Acetolactate + CO2 <=> 2 Pyruvate (R00226, EC 2.2.1.6). Catalysed by acetolactate synthase I/II/III large subunit: IT072_08545; acetolactate synthase I/III small subunit: ilvN (IT072_08550).
2) (S)-2-Acetolactate <=> 3-Hydroxy-3-methyl-2-oxobutanoic acid (R05071, EC 1.1.1.86). Catalysed by ketol-acid reductoisomerase: ilvC (IT072_08555).
3) 3-Hydroxy-3-methyl-2-oxobutanoic acid <=> (R)-2,3-Dihydroxy-3-methylbutanoate. (R)-2,3-Dihydroxy-3-methylbutanoate + NADP+ <=> 3-Hydroxy-3-methyl-2-oxobutanoic acid + NADPH + H+ (R04440, EC 1.1.1.86). Catalysed by ketol-acid reductoisomerase: ilvC.
  Alternative to steps 2-3: (S)-2-Acetolactate => (R)-2,3-Dihydroxy-3-methylbutanoate. (R)-2,3-Dihydroxy-3-methylbutanoate + NADP+ <=> (S)-2-Acetolactate + NADPH + H+ (R04439, EC 1.1.1.86). Catalysed by ketol-acid reductoisomerase: ilvC.
4) (R)-2,3-Dihydroxy-3-methylbutanoate => 3-Methyl-2-oxobutanoic acid. (R)-2,3-Dihydroxy-3-methylbutanoate <=> 3-Methyl-2-oxobutanoic acid + H2O (R04441, EC 4.2.1.9). Catalysed by dihydroxy-acid dehydratase: ilvD (IT072_08540), ilvD (IT072_18220).
5) 3-Methyl-2-oxobutanoic acid => L-Valine. Reaction R01214.
6) New starting compound: 2-Oxobutanoate => (S)-2-Aceto-2-hydroxybutanoate. Pyruvate + 2-Oxobutanoate <=> (S)-2-Aceto-2-hydroxybutanoate + CO2 (R08648, EC 2.2.1.6). Catalysed by acetolactate synthase I/II/III large subunit: IT072_08545; acetolactate synthase I/III small subunit: ilvN.
7) (S)-2-Aceto-2-hydroxybutanoate <=> (R)-3-Hydroxy-3-methyl-2-oxopentanoate (R05069, EC 1.1.1.86). Catalysed by ketol-acid reductoisomerase: ilvC.
8) (R)-3-Hydroxy-3-methyl-2-oxopentanoate <=> (R)-2,3-Dihydroxy-3-methylpentanoate. (R)-2,3-Dihydroxy-3-methylpentanoate + NADP+ <=> (R)-3-Hydroxy-3-methyl-2-oxopentanoate + NADPH + H+ (R05068, EC 1.1.1.86). Catalysed by ketol-acid reductoisomerase: ilvC.
9) (R)-2,3-Dihydroxy-3-methylpentanoate => (S)-3-Methyl-2-oxopentanoic acid. (R)-2,3-Dihydroxy-3-methylpentanoate <=> (S)-3-Methyl-2-oxopentanoic acid + H2O (R05070, EC 4.2.1.9). Catalysed by dihydroxy-acid dehydratase: ilvD.
10) (S)-3-Methyl-2-oxopentanoic acid => L-Isoleucine. Reaction R02199.

Leucine biosynthesis, 2-oxoisovalerate => 2-oxoisocaproate (module M00432, complete in this genome):
1) 3-Methyl-2-oxobutanoic acid + Acetyl-CoA => alpha-Isopropylmalate. Reaction R01213.
2) alpha-Isopropylmalate <=> (2R,3S)-3-Isopropylmalate. alpha-Isopropylmalate <=> 2-Isopropylmaleate + H2O (R03968, EC 4.2.1.33). Catalysed by 3-isopropylmalate/(R)-2-methylmalate dehydratase large subunit: leuC (IT072_09000), leuC (IT072_18060); 3-isopropylmalate/(R)-2-methylmalate dehydratase small subunit: leuD (IT072_09005), leuD (IT072_18055). Then: (2R,3S)-3-Isopropylmalate <=> 2-Isopropylmaleate + H2O (R04001, EC 4.2.1.33). Catalysed by 3-isopropylmalate/(R)-2-methylmalate dehydratase large subunit: leuC; 3-isopropylmalate/(R)-2-methylmalate dehydratase small subunit: leuD.
3) (2R,3S)-3-Isopropylmalate => 4-Methyl-2-oxopentanoate. Reaction R04426 then R01652.

Further reactions:
  (R)-2-Methylmalate => 2-Methylmaleate. (R)-2-Methylmalate <=> 2-Methylmaleate + H2O (R03896, EC 4.2.1.35). Catalysed by 3-isopropylmalate/(R)-2-methylmalate dehydratase large subunit: leuC; 3-isopropylmalate/(R)-2-methylmalate dehydratase small subunit: leuD.
  2-Methylmaleate => D-erythro-3-Methylmalate. 2-Methylmaleate + H2O <=> D-erythro-3-Methylmalate (R03898, EC 4.2.1.35). Catalysed by 3-isopropylmalate/(R)-2-methylmalate dehydratase large subunit: leuC; 3-isopropylmalate/(R)-2-methylmalate dehydratase small subunit: leuD.
  3-Methyl-2-oxobutanoic acid => L-Valine. L-Valine + H2O + NAD+ <=> 3-Methyl-2-oxobutanoic acid + Ammonia + NADH + H+ (R01434, EC 1.4.1.9). Catalysed by leucine dehydrogenase: IT072_15720.
  (S)-3-Methyl-2-oxopentanoic acid => L-Isoleucine. L-Isoleucine + NAD+ + H2O <=> (S)-3-Methyl-2-oxopentanoic acid + Ammonia + NADH + H+ (R02196, EC 1.4.1.9). Catalysed by leucine dehydrogenase: IT072_15720.
  L-Leucine <=> 4-Methyl-2-oxopentanoate. L-Leucine + H2O + NAD+ <=> 4-Methyl-2-oxopentanoate + Ammonia + NADH + H+ (R01088, EC 1.4.1.9). Catalysed by leucine dehydrogenase: IT072_15720.

Modules complete in this genome:
  Valine/isoleucine biosynthesis, pyruvate => valine / 2-oxobutanoate => isoleucine (M00019)
  Isoleucine biosynthesis, threonine => 2-oxobutanoate => isoleucine (M00570)
  Leucine biosynthesis, 2-oxoisovalerate => 2-oxoisocaproate (M00432)
